Glycolysis / gluconeogenesis in Saccharomyces cerevisiae S288C
Subsystem of The Consensus Genome-Scale Metabolic Model of Yeast (hongzhonglu/digital_cell_course), a genome-scale metabolic model of Saccharomyces cerevisiae S288C. It holds 26 reactions and 42 genes.

1. mitochondrial alcohol dehydrogenase (r_0165), EC 1.1.1.1
   acetaldehyde + H+ + NADH => ethanol + NAD  (mitochondrion)
   Genes: ADH4 or ADH3
   Evidence: PMID 12499363

2. aldehyde dehydrogenase (acetylaldehyde, NAD) (r_0174), EC 1.2.1.5
   acetaldehyde + H2O + NAD => acetate + 2 H+ + NADH  (mitochondrion)
   Genes: ALD4
   Evidence: PMID 15256563

3. D-fructose 1-phosphate D-glyceraldehyde-3-phosphate-lyase (r_0322), EC 4.1.2.13
   D-fructose 1-phosphate <=> D-glyceraldehyde + dihydroxyacetone phosphate  (cytoplasm)
   Genes: FBA1

4. fructose-bisphosphate aldolase (r_0450), EC 4.1.2.13
   D-fructose 1,6-bisphosphate <=> dihydroxyacetone phosphate + glyceraldehyde 3-phosphate  (cytoplasm)
   Genes: FBA1
   Evidence: PMID 8435847

5. sedoheptulose 1,7-bisphosphate D-glyceraldehyde-3-phosphate-lyase (r_0990), EC 4.1.2.13
   sedoheptulose 1,7-bisphosphate <=> D-erythrose 4-phosphate + dihydroxyacetone phosphate  (cytoplasm)
   Genes: FBA1

6. triose-phosphate isomerase (r_1054), EC 5.3.1.1
   dihydroxyacetone phosphate <=> glyceraldehyde 3-phosphate  (cytoplasm)
   Genes: TPI1
   Evidence: PMID 6759603

7. glyceraldehyde-3-phosphate dehydrogenase (r_0486), EC 1.2.1.12
   glyceraldehyde 3-phosphate + NAD + phosphate <=> 1,3-bisphospho-D-glycerate + H+ + NADH  (cytoplasm)
   Genes: TDH3 or TDH1 or TDH2
   Evidence: PMID 3905788

8. diphosphoglyceromutase (r_0356), EC 5.4.2.11
   1,3-bisphospho-D-glycerate <=> 2,3-bisphospho-D-glyceric acid + H+  (cytoplasm)
   Genes: GPM1
   Evidence: PMID 6313356

9. phosphoglycerate kinase (r_0892), EC 2.7.2.3
   1,3-bisphospho-D-glycerate + ADP <=> 3-phosphonato-D-glycerate(3-) + ATP  (cytoplasm)
   Genes: PGK1
   Evidence: PMID 6347186

10. phosphoglycerate mutase (r_0893), EC 5.4.2.11
   3-phosphonato-D-glycerate(3-) <=> 2-phospho-D-glyceric acid  (cytoplasm)
   Genes: YOR283W or GPM1
   Evidence: PMID 3033435

11. enolase (r_0366), EC 4.2.1.11
   2-phospho-D-glyceric acid <=> H2O + phosphoenolpyruvate  (cytoplasm)
   Genes: ERR2 or ENO1 or ENO2 or ERR3 or ERR1
   Evidence: PMID 7520111

12. pyruvate kinase (r_0962), EC 2.7.1.40
   ADP + H+ + phosphoenolpyruvate => ATP + pyruvate  (cytoplasm)
   Genes: CDC19 or PYK2
   Evidence: PMID 6185493

13. pyruvate decarboxylase (r_0959), EC 4.1.1.-, 4.1.1.1, 4.1.1.43, 4.1.1.74
   H+ + pyruvate => acetaldehyde + CO2  (cytoplasm)
   Genes: PDC6 or PDC1 or PDC5

14. aldehyde dehydrogenase (acetaldehyde, NADP) (r_0173), EC 1.2.1.4
   acetaldehyde + H2O + NADP(+) => acetate + 2 H+ + NADPH  (cytoplasm)
   Genes: ALD6
   Evidence: PMID 15256563

15. pyruvate decarboxylase (acetoin-forming) (r_0960), EC 4.1.1.-, 4.1.1.1, 4.1.1.43, 4.1.1.74
   acetaldehyde + H+ + pyruvate => (R)-acetoin + CO2  (cytoplasm)
   Genes: PDC6 or PDC1 or PDC5
   Evidence: PMID 12902239

16. alcohol dehydrogenase, (acetaldehyde to ethanol) (r_2115), EC 1.1.1.1
   acetaldehyde + H+ + NADH => ethanol + NAD  (cytoplasm)
   Genes: ADH5 or ADH1
   Evidence: PMID 12499363

17. acetaldehyde dehydrogenase (r_2116), EC 1.2.1.3
   acetaldehyde + H2O + NAD => acetate + 2 H+ + NADH  (cytoplasm)
   Genes: HFD1 or ALD2 or ALD5 or ALD4
   Note: MetaNetX ID curated (PR #220) | KEGG ID curated (PR #220) | model.S(601,851) curated (PR #222)

18. hexokinase (D-fructose:ATP) (r_0533), EC 2.7.1.1
   ATP + D-fructose => ADP + D-fructose 6-phosphate + H+  (cytoplasm)
   Genes: NGK1 or HXK1 or HXK2

19. glucose-6-phosphate isomerase (r_0467), EC 5.3.1.9
   D-glucose 6-phosphate <=> D-fructose 6-phosphate  (cytoplasm)
   Genes: PGI1
   Evidence: PMID 8435847
   Note: alternative MetaNetX ID MNXR130328 (PR #220)

20. phosphofructokinase (r_0886), EC 2.7.1.11
   ATP + D-fructose 6-phosphate => ADP + D-fructose 1,6-bisphosphate + H+  (cytoplasm)
   Genes: PFK1 and PFK2
   Evidence: PMID 3007939

21. hexokinase (D-glucose:ATP) (r_0534), EC 2.7.1.1, 2.7.1.2
   ATP + D-glucose => ADP + D-glucose 6-phosphate + H+  (cytoplasm)
   Genes: NGK1 or GLK1 or HXK1 or HXK2 or EMI2
   Evidence: PMID 6394965

22. hexokinase (D-mannose:ATP) (r_0535), EC 2.7.1.1
   ATP + D-mannose => ADP + D-mannose 6-phosphate + H+  (cytoplasm)
   Genes: NGK1 or HXK1 or HXK2

23. pyruvate dehydrogenase (r_0961), EC 1.2.4.1, 1.8.1.4, 2.3.1.12
   CoA + NAD + pyruvate => acetyl-CoA + CO2 + NADH  (mitochondrion)
   Genes: PDB1 and PDA1 and LPD1 and PDX1 and LAT1
   Evidence: PMID 8433986

24. alpha-D-Glucose 6-phosphate ketol-isomerase (r_4288), EC 5.1.3.15
   alpha-D-Glucose 6-phosphate <=> beta-D-Glucose 6-phosphate  (cytoplasm)
   Genes: YMR099C
   Note: added after new annotation (PR #142)

25. phosphofructokinase (s7p) (r_0887), EC 2.7.1.11
   ATP + sedoheptulose 7-phosphate => ADP + H+ + sedoheptulose 1,7-bisphosphate  (cytoplasm)
   Genes: PFK1 and PFK2

26. sedoheptulose bisphosphatase (r_2126), EC 3.1.3.37
   H2O + sedoheptulose 1,7-bisphosphate => phosphate + sedoheptulose 7-phosphate  (cytoplasm)
   Genes: SHB17
   Evidence: PMID 21663798, 22672422
   Note: model.S(610,855) curated (PR #222)